Azotobacter vinelandii CA (jmcamza/biotech-strains-gems): genome-scale metabolic model of Azotobacter vinelandii CA
File Azotobacter vinelandii CA.xml in the GitHub repository jmcamza/biotech-strains-gems.

The model has 1908 reactions, 1354 metabolites and 1118 genes. Metabolites by compartment: cytosol 916, periplasm 249, extracellular space 189.
The model file names no subsystems; reactions are grouped by the subsystem or pathway that their identifiers have in BiGG, VMH, KEGG or MetaCyc, so a group may be only a fragment of its pathway.

Subsystems (reactions, genes):
- Exchange and demand reactions: 190, 0
- Transport, Inner Membrane: 155, 93
- Glycerophospholipid metabolism: 145, 27
- Cell Envelope Biosynthesis: 131, 52
- Cofactor and Prosthetic Group Biosynthesis: 126, 129
- Alternate Carbon Metabolism: 114, 98
- Transport, Outer Membrane Porin: 105, 12
- Nucleotide Salvage Pathway: 95, 62
- Transport: 64, 64
- Membrane Lipid Metabolism: 49, 30
- Inorganic Ion Transport and Metabolism: 43, 45
- Lipopolysaccharide Biosynthesis / Recycling: 40, 25
- Transport, extracellular: 39, 25
- Transport, Outer Membrane: 37, 16
- Arginine and proline metabolism: 35, 34
- Oxidative Phosphorylation: 33, 69
- Murein Recycling: 27, 22
- Purine and Pyrimidine Biosynthesis: 21, 21
- Reactions with no subsystem: 21, 16
- Valine, leucine, and isoleucine metabolism: 20, 16
- Glycolysis / Gluconeogenesis: 20, 27
- Tyrosine, Tryptophan, and Phenylalanine Metabolism: 19, 25
- Aromatic Compounds Degradation, Toluene Pathway: 17, 10
- Methionine Metabolism: 17, 14
- Lysine metabolism: 16, 8
- Aromatic Compounds Degradation, B Ketoadipate pathway: 16, 15
- Histidine metabolism: 16, 19
- Citric Acid Cycle: 14, 21
- PHAs Metabolism: 14, 2
- Cysteine Metabolism: 12, 17
- Threonine and Lysine Metabolism: 12, 13
- Murein Biosynthesis: 12, 8
- Pyruvate metabolism: 11, 18
- Pentose phosphate pathway: 11, 14
- Folate Metabolism: 9, 11
- Alanine and Aspartate Metabolism: 8, 11
- Glycine and Serine Metabolism: 8, 11
- Carbohydrates and related molecules: 7, 4
- Nitrogen metabolism: 7, 7
- 4 hydroxyphenylacetate catabolism: 6, 3
- Tyrosine metabolism: 6, 6
- Methylglyoxal Metabolism: 6, 8
- Phosphate and sulfur: 6, 1
- Anaplerotic Reactions: 6, 7
- Vitamins and Cofactor Biosynthesis: 5, 3
- Sulfur metabolism: 5, 5
- Valine, leucine and isoleucine degradation: 5, 2
- Glutamate metabolism: 5, 7
- Central Metabolism: 4, 9
- Putative Transporters: 4, 2
- Glyoxylate Metabolism: 4, 4
- Glycolysis: 3, 4
- Aromatic Acid Breakdown: 3, 5
- Fatty Acid Degradation: 3, 4
- TCA cycle: 3, 3
- Amino Acid Metabolism: 3, 3
- Glycerolipid metabolism: 3, 5
- Other Amino Acid Metabolism: 3, 3
- Folate biosynthesis: 3, 2
- Fatty acid activation: 3, 2
- Energy Metabolism: 3, 5
- Galactose metabolism: 3, 1
- Fatty Acid Metabolism: 3, 1
- Propanoate metabolism: 2, 4
- Nucleotides and nucleic acids: 2, 2
- Redox Metabolism: 2, 2
- Alternate Carbon and Nitrogen source, Amines and Polyamines Metabolism: 2, 0
- Butanoate metabolism: 2, 3
- Purine metabolism: 2, 0
- Pyrimidine metabolism: 2, 2
- Secondary transporters: 2, 0
- Riboflavin metabolism: 2, 4
- Glycine, serine, alanine, and threonine metabolism: 2, 2
- Glyoxylate and dicarboxylate metabolism: 2, 4
- Glutathione metabolism: 2, 3
- Amino acids and related molecules: 2, 2
- Channel-type facilitator: 2, 6
- Biomass and maintenance functions: 2, 3
- Gluconeogenesis: 2, 2
- Respiration: 2, 2
- Pentose and glucuronate interconversions: 2, 3
- Ubiquinone and other terpenoid-quinone biosynthesis: 1, 0
- Benzoate degradation: 1, 3
- Aminosugars metabolism: 1, 0
- Lipids: 1, 1
- Nucleotide Metabolism: 1, 0
- Coenzymes and prosthetic groups: 1, 0
- IMP Biosynthesis: 1, 2
- Ubiquinone Biosynthesis: 1, 1
- Transport, ABC system: 1, 0
- Tetrahydrobiopterin: 1, 1
- Pyrimidine catabolism: 1, 1
- Iron uptake and metabolism: 1, 3
- Membrane bioenergetics: 1, 1
- Photosynthesis: 1, 0
- Membrane Metabolism: 1, 0
- Calvin cycle/Pentose phosphate pathway: 1, 1
- Terpenoid backbone biosynthesis: 1, 2
- Starch and sucrose metabolism: 1, 2
- Polyprenyl Metabolism: 1, 1
- Inositol phosphate metabolism: 1, 0
- Inositol Metabolism: 1, 1
- NAD Metabolism: 1, 1
- Nicotinate and nicotinamide metabolism: 1, 1
- Other: 1, 0
- Nitrite metabolism: 1, 1
- Homogentisate Pathway: 1, 1
- ATP-driven transport: 1, 0
- Raffinose Metabolism: 1, 1
- Alternate Carbon source: 1, 1
- Nucleotides: 1, 2
- Fructose and mannose metabolism: 1, 2
- Glycine, serine and threonine metabolism: 1, 1
- Oxidoreduction of electron transfer metabolites: 1, 1
- SUCC transport: 1, 1
- Cofactor and Prosthetic Group Metabolism: 1, 3
- Tryptophan metabolism: 1, 3
- UREA CYCLE: 1, 7
- Aromatic Compound degradation: 1, 1

Biomass reaction Biomass reaction: 0.000223 10-Formyltetrahydrofolate [cytosol] + 0.513689 L-Alanine [cytosol] + 0.000223 S-Adenosyl-L-methionine [cytosol] + 0.295792 L-Arginine [cytosol] + 0.241055 L-Asparagine [cytosol] + 0.241055 L-Aspartate [cytosol] + 54.1248 ATP [cytosol] + 0.005205 Calcium [cytosol] + 0.005205 Chloride [cytosol] + 0.000576 Coenzyme A [cytosol] + 0.0001 Co2+ [cytosol] + 0.133508 CTP [cytosol] + 0.000709 Cu2+ [cytosol] + 0.09158 L-Cysteine [cytosol] + 0.026166 DATP [cytosol] + 0.027017 DCTP [cytosol] + 0.027017 DGTP [cytosol] + 0.026166 DTTP [cytosol] + 0.000223 Flavin adenine dinucleotide oxidized [cytosol] + 0.006715 Fe2+ [cytosol] + 0.007808 Fe3+ [cytosol] + 0.26316 L-Glutamine [cytosol] + 0.26316 L-Glutamate [cytosol] + 0.612638 Glycine [cytosol] + 0.215096 GTP [cytosol] + 48.6015 H2O [cytosol] + 0.094738 L-Histidine [cytosol] + 0.290529 L-Isoleucine [cytosol] + 0.195193 Potassium [cytosol] + 0.019456 KDO(2)-lipid IV(A) [periplasm] + 0.450531 L-Leucine [cytosol] + 0.343161 L-Lysine [cytosol] + 0.153686 L-Methionine [cytosol] + 0.008675 Magnesium [cytosol] + 0.000223 5,10-Methylenetetrahydrofolate [cytosol] + 0.000691 Mn2+ [cytosol] + 0.0001 Menaquinol 8 [cytosol] + 0.013894 Two disacharide linked murein units, pentapeptide crosslinked tetrapeptide (A2pm->D-ala) (middle of chain) [periplasm] + 0.001831 Nicotinamide adenine dinucleotide [cytosol] + 0.000447 Nicotinamide adenine dinucleotide phosphate [cytosol] + 0.017868 Phosphatidylethanolamine (dihexadecanoyl, n-C16:0) [cytosol] + 0.045946 Phosphatidylethanolamine (dihexadecanoyl, n-C16:0) [periplasm] + 0.054154 Phosphatidylethanolamine (dihexadec-9enoyl, n-C16:1) [cytosol] + 0.02106 Phosphatidylethanolamine (dihexadec-9enoyl, n-C16:1) [periplasm] + 0.185265 L-Phenylalanine [cytosol] + 0.000223 Protoheme [cytosol] + 0.221055 L-Proline [cytosol] + 0.000223 Pyridoxal 5'-phosphate [cytosol] + 0.000223 Riboflavin [cytosol] + 0.215792 L-Serine [cytosol] + 0.000223 Siroheme [cytosol] + 0.004338 Sulfate [cytosol] + 0.000223 5,6,7,8-Tetrahydrofolate [cytosol] + 0.000223 Thiamine diphosphate [cytosol] + 0.253687 L-Threonine [cytosol] + 0.056843 L-Tryptophan [cytosol] + 0.137896 L-Tyrosine [cytosol] + 0.144104 UTP [cytosol] + 0.423162 L-Valine [cytosol] + 0.000341 Zinc [cytosol] => 53.95 ADP [cytosol] + 53.95 H+ [cytosol] + 53.9457 Phosphate [cytosol] + 0.773903 Diphosphate [cytosol]